One subsystem of GCF_964243965.1 (pascalaldo/bigg_models_data), a genome-scale metabolic model of an organism or community that the file does not name: 3 reactions and 3 genes.
The model file names no subsystems; reactions are grouped by the subsystem or pathway that their identifiers have in BiGG, VMH, KEGG or MetaCyc, so a group may be only a fragment of its pathway.

1. D-alanine transaminase, EC 2.6.1.21
   2-Oxoglutarate + D-Alanine <-> D-Glutamate + Pyruvate  (cytosol)
   Genes: CLOINNGCF_964243965_10350 or CLOINNGCF_964243965_10425

2. OIVD2E
   (S)-3-Methyl-2-oxopentanoate + CoA + 4 H+ + NAD+ -> CO2 + 2-methylbutanoyl-CoA + NADH  (cytosol)

3. SR5
   Glycine betaine + Phosphate + Reduced thioredoxin + H+ -> Acetyl phosphate + H2O + Trimethylamine + Oxidized thioredoxin  (cytosol)
   Genes: CLOINNGCF_964243965_16345

Genes: CLOINNGCF_964243965_10350, CLOINNGCF_964243965_10425, CLOINNGCF_964243965_16345

Subsystem: Stickland Reaction